One subsystem of AGORA2 Lactobacillus animalis KCTC 3501, a genome-scale metabolic model of Lactobacillus animalis KCTC 3501, version 2.01: 138 reactions and 115 genes.
Reactions are grouped by the subsystem they have in other AGORA2 strains.

reaction | equation | compartment | EC | gene rule | PMID
Demand for ATP, Cytosolic | ATP + H2O => ADP + H+ + phosphate | cytoplasm | - | - | -
DNA replication | => DNA replication | cytoplasm | - | g.3735.peg.26 and g.3735.peg.824 and g.3735.peg.1348 and g.3735.peg.600 and g.3735.peg.830 and (g.3735.peg.241 or g.3735.peg.224) and g.3735.peg.583 and g.3735.peg.271 and g.3735.peg.1034 and g.3735.peg.558 and g.3735.peg.532 and g.3735.peg.1329 and g.3735.peg.189 and g.3735.peg.1707 and g.3735.peg.1232 and g.3735.peg.1623 and g.3735.peg.1416 and g.3735.peg.1449 and g.3735.peg.430 and (g.3735.peg.463 or g.3735.peg.76 or g.3735.peg.69 or g.3735.peg.1680) and g.3735.peg.1654 and g.3735.peg.186 | -
Protein biosynthesis | => Protein biosynthesis | cytoplasm | - | (g.3735.peg.275 or g.3735.peg.77) and g.3735.peg.1560 and g.3735.peg.248 and g.3735.peg.845 and g.3735.peg.190 and g.3735.peg.1599 and g.3735.peg.671 and g.3735.peg.1018 and g.3735.peg.7 and g.3735.peg.829 and g.3735.peg.145 and g.3735.peg.1363 and g.3735.peg.1199 and g.3735.peg.612 and g.3735.peg.340 and g.3735.peg.1738 and (g.3735.peg.1471 or g.3735.peg.1083) and g.3735.peg.603 and g.3735.peg.84 and g.3735.peg.1775 and g.3735.peg.680 and g.3735.peg.1106 and g.3735.peg.324 and g.3735.peg.1035 and g.3735.peg.211 and g.3735.peg.475 and g.3735.peg.1437 and g.3735.peg.687 and g.3735.peg.278 and g.3735.peg.613 and g.3735.peg.37 and g.3735.peg.1435 and g.3735.peg.464 and g.3735.peg.1206 and g.3735.peg.902 and g.3735.peg.798 and g.3735.peg.764 and g.3735.peg.758 and g.3735.peg.1249 and g.3735.peg.688 and g.3735.peg.304 and g.3735.peg.1104 and g.3735.peg.439 and g.3735.peg.388 and g.3735.peg.508 and g.3735.peg.393 and g.3735.peg.1216 and g.3735.peg.260 and g.3735.peg.1311 and g.3735.peg.479 and g.3735.peg.45 and g.3735.peg.630 and g.3735.peg.1603 and g.3735.peg.587 and g.3735.peg.994 and g.3735.peg.244 and g.3735.peg.467 and g.3735.peg.1708 and g.3735.peg.428 and g.3735.peg.1103 and g.3735.peg.1662 and g.3735.peg.427 and g.3735.peg.987 and g.3735.peg.1776 and g.3735.peg.41 and g.3735.peg.1063 and g.3735.peg.1611 and g.3735.peg.709 and g.3735.peg.961 and g.3735.peg.1778 and g.3735.peg.627 and g.3735.peg.70 and g.3735.peg.247 | -
RNA transcription | => RNA transcription | cytoplasm | - | g.3735.peg.185 and g.3735.peg.1592 and g.3735.peg.27 and g.3735.peg.1596 and g.3735.peg.127 and g.3735.peg.328 and g.3735.peg.972 and g.3735.peg.928 and g.3735.peg.426 and g.3735.peg.1099 and (g.3735.peg.153 or g.3735.peg.252) and g.3735.peg.1689 and g.3735.peg.633 | -
Boundary reactions, cytoplasm, leaves the system: 5-Methylthio-D-ribose; Hydroquinone; Sodium; L-homocysteine; teichuronic acid (GlcA + GalNac, 45 repeating unit).
Boundary reactions, cytoplasm, both ways: 4,5-dihydroxy-2,3-pentanedione; Produced biomass; Peptidoglycan polymer (n-1 subunits).
Boundary reactions, extracellular, both ways: meso-2,6-Diaminoheptanedioate; 2-Demethylmenaquinone 8; 4-Amino-5-hydroxymethyl-2-methylpyrimidine; chenodeoxycholate; Acetate; Acetaldehyde; N-acetyl-D-glucosamine; D-alanine; L-alanine; L-alanyl-L-aspartate; L-alanyl-L-glutamine; L-alanyl-L-glutamate; L-alanylglycine; L-alanyl-L-histidine; L-alanyl-L-leucine; L-alanyl-L-threonine; Arbutin; L-arginine; Arsenobetaine; Biotin; calcium(2+); Cadmium; cellobiose; L-cysteinylglycine; Cholate; Chloride; Carbon dioxide; Co2+; crotonobetaine; Cu2+; Dextrin; glycochenodeoxycholate; 1,4-Dihydroxy-2-naphthoate; Diacetyl; 2-deoxy-D-ribose; Ethanol; Fe2+; Fe3+; Folate; Formate; D-Fructose; D-Galactose; galactitol; D-Glucosamine; gamma-butyrobetaine; glycocholate; D-glucose; L-glutamate; Glycine; Glycyl-L-asparagine; Glycyl-L-aspartate; glycine betaine; Glycerol; Glycerol 3-phosphate; Gly-Cys; Glycyl-L-glutamine; Glycyl-L-glutamate; Glycylleucine; Glycyl-L-methionine; Glycylphenylalanine; Glycylproline; Glycyl-L-tyrosine; Guanine; proton; Water; Hg2+; L-histidine; Hypoxanthine; L-isoleucine; potassium; D-lactate; L-lactate; Lactulose; L-leucine; L-lysine; Maltose; D-Mannose; mannotriose (beta-1,4); Melibiose; D-Methionine; L-methionine; L-methionyl-L-alanine; L-Methionine Sulfoxide; magnesium; Mn2+; D-Mannitol; Menaquinone 8; Sodium; Ammonium; NMN; Nitrite; O2; octadecanoate (n-C18:0); Lead; L-phenylalanine; Protoheme; hydrogenphosphate; (R)-Pantothenate; L-proline; Putrescine; Pyridoxamine; Pyridoxal; Pyridoxine; Ubiquinone-8; D-ribose; Riboflavin; Salicin; D-glucitol; D-serine; L-serine; Siroheme; sulfate; Spermidine; Stachyose; Succinate; Sucrose; Taurine; taurocholate; taurochenodeoxycholate; Thiamin; Trehalose; L-tryptophan; L-tyrosine; uracil; L-valine; Zinc.

Subsystem: Exchange/demand reaction